kegg:Glycerophospholipid metabolism in Escherichia coli K-12
Subsystem of Escherichia coli str. K-12 substr. MG1655 merged with RP_model_1_1 (brsynth/rptools), a genome-scale metabolic model of Escherichia coli K-12. It holds 6 reactions and 5 genes.
The model file names no subsystems; reactions are grouped by the subsystem or pathway that their identifiers have in BiGG, VMH, KEGG or MetaCyc, so a group may be only a fragment of its pathway.

1. R42D0EFCB, EC 1.1.1.94
   H(+) + NADPH + dihydroxyacetone phosphate <=> NADP(+) + sn-glycerol 3-phosphate  (cytoplasm)
   Genes: GPDA_ECOLI
   Rhea 11096, 11097; KEGG R00844; MetaNetX MNXR99877

2. R6A7B179D, EC 3.1.4.2, 3.1.4.46
   H2O + sn-glycero-3-phosphoethanolamine => H(+) + ethanolamine + sn-glycerol 3-phosphate  (cytoplasm)
   Genes: UGPQ_ECOLI
   Rhea 29319, 29320; KEGG R01470; MetaNetX MNXR100411

3. R1872D5AE, EC 4.3.1.7
   ethanolamine => NH4(+) + acetaldehyde  (cytoplasm)
   Genes: EUTB_ECOLI and EUTC_ECOLI
   Rhea 15313, 15314; KEGG R00749; MetaNetX MNXR97968

4. R89D4546B, EC 3.1.4.2, 3.1.4.46
   H2O + sn-glycero-3-phosphoethanolamine => H(+) + ethanolamine + sn-glycerol 3-phosphate  (periplasmic space)
   Genes: GLPQ_ECOLI
   Rhea 29319, 29320; KEGG R01470; MetaNetX MNXR100411

5. RBBC1C40B, EC 3.1.4.2, 3.1.4.46
   H2O + sn-glycerol 3-phosphocholine => H(+) + sn-glycerol 3-phosphate + choline  (cytoplasm)
   Genes: UGPQ_ECOLI
   Rhea 16061, 16062; KEGG R01030; MetaNetX MNXR100410

6. REB397C31, EC 3.1.4.2, 3.1.4.46
   H2O + sn-glycerol 3-phosphocholine => H(+) + sn-glycerol 3-phosphate + choline  (periplasmic space)
   Genes: GLPQ_ECOLI
   Rhea 16061, 16062; KEGG R01030; MetaNetX MNXR100410